pyrimidine deoxyribonucleosides degradation in an organism or community that the file does not name
Subsystem of output (mishakula-group/BioEMMA_article), a genome-scale metabolic model of an organism or community that the file does not name. It holds 13 reactions and 6 genes.

- Phosphate + Thymidine <-> Thymine + deoxyribose-1-phosphate in the cytosol. thymidine:phosphate deoxy-alpha-D-ribosyltransferase (EC 2.4.2.2, 2.4.2.4), encoded by BJKHBEAE_02289.
- Phosphate + Deoxyguanosine <-> Guanine + deoxyribose-1-phosphate in the cytosol. Deoxyguanosine:orthophosphate ribosyltransferase (EC 2.4.2.2, 2.4.2.4), encoded by BJKHBEAE_00655 or BJKHBEAE_01301 or BJKHBEAE_02289 or BJKHBEAE_02291.
- Phosphate + Deoxyuridine <-> Uracil + deoxyribose-1-phosphate in the cytosol. deoxyuridine:orthophosphate 2-deoxy-D-ribosyltransferase (EC 2.4.2.2, 2.4.2.4), encoded by BJKHBEAE_00655 or BJKHBEAE_01301 or BJKHBEAE_02289 or BJKHBEAE_02291.
- Phosphate + Uridine <-> Uracil + Ribose 1-phosphate in the cytosol. Uridine:phosphate alpha-D-ribosyltransferase (EC 2.4.2.2, 2.4.2.4), encoded by BJKHBEAE_02289 or BJKHBEAE_03106.
- Phosphate + Cytidine <-> Cytosine + Ribose 1-phosphate in the cytosol. Cytidine:orthophosphate alpha-D-ribosyltransferase (EC 2.4.2.2, 2.4.2.4), encoded by BJKHBEAE_02289 or BJKHBEAE_03106.
- Ribose 1-phosphate + 5-FU <-> Phosphate + 5-Fluorouridine in the cytosol. 5-fluorouridine:phosphate alpha-D-ribosyltransferase (EC 2.4.2.3, 2.4.2.2), encoded by BJKHBEAE_02289 or BJKHBEAE_03106.
- Phosphate + Deoxyinosine <-> HYXN + deoxyribose-1-phosphate in the cytosol. Deoxyinosine:orthophosphate ribosyltransferase (EC 2.4.2.2, 2.4.2.4), encoded by BJKHBEAE_00655 or BJKHBEAE_01301 or BJKHBEAE_02289 or BJKHBEAE_02291.
- deoxyribose-1-phosphate + 5-FU <-> Phosphate + Floxuridine in the cytosol. 5-fluorodeoxyuridine:phosphate deoxy-alpha-D-ribosyltransferase (EC 2.4.2.2, 2.4.2.4), encoded by BJKHBEAE_02289.
- H2O + H+ + Cytidine -> NH3 + Uridine in the cytosol. Cytidine aminohydrolase (EC 3.5.4.5), encoded by BJKHBEAE_02617.
- Phosphate + N-D-Ribosylpyrimidine -> H+ + Ribose 1-phosphate + Pyrimidine in the cytosol. Pyrimidine-nucleoside:orthophosphate alpha-D-ribosyltransferase (EC 2.4.2.2, 2.4.2.4), encoded by BJKHBEAE_02289 or BJKHBEAE_03106.
- H2O + H+ + Deoxycytidine -> NH3 + Deoxyuridine in the cytosol. Deoxycytidine aminohydrolase (EC 3.5.4.5), encoded by BJKHBEAE_02617.
- H2O + H+ + 5'-Deoxy-5-fluorocytidine -> NH3 + Doxifluridine in the cytosol. 5'-deoxy-5-fluorocytidine aminohydrolase (EC 3.5.4.5), encoded by BJKHBEAE_02617.
- Phosphate + Doxifluridine <-> 5-FU + 5-Deoxyribose-1-phosphate in the cytosol. 5'-deoxy-5-fluorouridine:phosphate deoxy-alpha-D-ribosyltransferase (EC 2.4.2.2, 2.4.2.4), encoded by BJKHBEAE_02289.

Genes: BJKHBEAE_02289, BJKHBEAE_03106, BJKHBEAE_02617, BJKHBEAE_00655, BJKHBEAE_01301, BJKHBEAE_02291